# Metabolic pathways - Sinorhizobium sojae (part 4 of 10)
KEGG pathway esj01100
Organism: Sinorhizobium sojae (Prokaryotes > Bacteria > Alphaproteobacteria > Sinorhizobium)
Derived from the reference map by orthology, which does not show that the pathway is active here.

## dTDP-L-Rha biosynthesis, Glc-1P => dTDP-L-Rha (module M00793, complete in this genome)
4. dTDP-4-dehydro-beta-L-rhamnose <=> dTDP-L-rhamnose. dTDP-L-rhamnose + NADP+ <=> dTDP-4-dehydro-beta-L-rhamnose + NADPH + H+ (R02777, EC 1.1.1.133). Catalysed by dTDP-4-dehydrorhamnose reductase: SJ05684_b50080.

## Lipoic acid biosynthesis, plants and bacteria, octanoyl-ACP => dihydrolipoyl-E2/H (module M00881, complete in this genome)
1. Octanoyl-[acp] <=> [Lipoyl-carrier protein E2]-N6-octanoyl-L-lysine. Octanoyl-[acp] + Lipoyl-carrier protein E2 <=> [Lipoyl-carrier protein E2]-N6-octanoyl-L-lysine + Acyl-carrier protein (R12427, EC 2.3.1.181). Catalysed by lipoyl(octanoyl) transferase: SJ05684_c12170.
2. [Lipoyl-carrier protein E2]-N6-octanoyl-L-lysine <=> Enzyme N6-(dihydrolipoyl)lysine. [Lipoyl-carrier protein E2]-N6-octanoyl-L-lysine + [Fe-S] cluster scaffold protein carrying a [4Fe-4S]2+ cluster + 2 S-Adenosyl-L-methionine + 2 Reduced [2Fe-2S] ferredoxin + 8 H+ <=> Enzyme N6-(dihydrolipoyl)lysine + [Fe-S] cluster scaffold protein + 2 Hydrogen sulfide + 4 Fe2+ + 2 L-Methionine + 2 5'-Deoxyadenosine + 2 Oxidized [2Fe-2S] ferredoxin (R12423, EC 2.8.1.8). Catalysed by lipoyl synthase: SJ05684_c12950.
3. From the substrate of step 1: Octanoyl-[acp] <=> [Glycine cleavage system H]-N6-octanoyl-L-lysine. Octanoyl-[acp] + Glycine cleavage system H <=> [Glycine cleavage system H]-N6-octanoyl-L-lysine + Acyl-carrier protein (R12428, EC 2.3.1.181). Catalysed by lipoyl(octanoyl) transferase: SJ05684_c12170.
4. [Glycine cleavage system H]-N6-octanoyl-L-lysine <=> Dihydrolipoylprotein. [Glycine cleavage system H]-N6-octanoyl-L-lysine + [Fe-S] cluster scaffold protein carrying a [4Fe-4S]2+ cluster + 2 S-Adenosyl-L-methionine + 2 Reduced [2Fe-2S] ferredoxin + 8 H+ <=> Dihydrolipoylprotein + [Fe-S] cluster scaffold protein + 2 Hydrogen sulfide + 4 Fe2+ + 2 L-Methionine + 2 5'-Deoxyadenosine + 2 Oxidized [2Fe-2S] ferredoxin (R12424, EC 2.8.1.8). Catalysed by lipoyl synthase: SJ05684_c12950.

## Guanine ribonucleotide degradation, GMP => Urate (module M00959, complete in this genome)
1. GMP <=> Guanosine. GMP + H2O <=> Guanosine + Orthophosphate (R01227, EC 3.1.3.5). Catalysed by 5'/3'-nucleotidase: SJ05684_c13810; 5'-nucleotidase / UDP-sugar diphosphatase: SJ05684_c28250.
2. Guanosine <=> Guanine. Guanosine + Orthophosphate <=> Guanine + alpha-D-Ribose 1-phosphate (R02147, EC 2.4.2.1). Catalysed by purine-nucleoside phosphorylase: SJ05684_c34710; purine-nucleoside/S-methyl-5'-thioadenosine phosphorylase / adenosine deaminase: SJ05684_c23850.
3. Guanine <=> Xanthine. Guanine + H2O <=> Xanthine + Ammonia (R01676, EC 3.5.4.3). Catalysed by guanine deaminase: SJ05684_b46870, SJ05684_c24710.
4. Xanthine <=> Urate. Reaction R02103 (SJ05684_b42090, SJ05684_b42100, SJ05684_b46640, SJ05684_c24670, SJ05684_b46650, SJ05684_c24680, SJ05684_b42110), as in step 7 of module M00958.

## Ectoine degradation, ectoine => aspartate (module M00919, complete in this genome)
1. Ectoine <=> N(alpha)-Acetyl-L-2,4-diaminobutyrate. Ectoine + H2O <=> N(alpha)-Acetyl-L-2,4-diaminobutyrate (R09800, EC 3.5.4.44). Catalysed by ectoine hydrolase: SJ05684_b43240.
2. N(alpha)-Acetyl-L-2,4-diaminobutyrate <=> L-2,4-Diaminobutanoate. N(alpha)-Acetyl-L-2,4-diaminobutyrate + H2O <=> L-2,4-Diaminobutanoate + Acetate (R09801, EC 3.5.1.125). Catalysed by N2-acetyl-L-2,4-diaminobutanoate deacetylase: SJ05684_b43250.
3. L-2,4-Diaminobutanoate <=> L-Aspartate 4-semialdehyde. L-Glutamate + L-Aspartate 4-semialdehyde <=> 2-Oxoglutarate + L-2,4-Diaminobutanoate (R06977, EC 2.6.1.76). Catalysed by L-2,4-diaminobutyrate transaminase: SJ05684_b43120.
4. L-Aspartate 4-semialdehyde <=> L-Aspartate. L-Aspartate 4-semialdehyde + NAD+ + H2O <=> L-Aspartate + NADH + H+ (R09805, EC 1.2.1.-). Catalysed by aspartate-semialdehyde dehydrogenase: SJ05684_b43130.

## Serine biosynthesis, glycerate-3P => serine (module M00020, complete in this genome)
1. 3-Phospho-D-glycerate <=> 3-Phosphonooxypyruvate. 3-Phospho-D-glycerate + NAD+ <=> 3-Phosphonooxypyruvate + NADH + H+ (R01513, EC 1.1.1.95). Catalysed by D-3-phosphoglycerate dehydrogenase / 2-oxoglutarate reductase: SJ05684_c27430.
2. 3-Phosphonooxypyruvate <=> O-Phospho-L-serine. O-Phospho-L-serine + 2-Oxoglutarate <=> 3-Phosphonooxypyruvate + L-Glutamate (R04173, EC 2.6.1.52). Catalysed by phosphoserine aminotransferase: SJ05684_c27440.
3. O-Phospho-L-serine <=> L-Serine. O-Phospho-L-serine + H2O <=> L-Serine + Orthophosphate (R00582, EC 3.1.3.3). Catalysed by phosphoserine phosphatase: SJ05684_c22000.

## Phenylalanine biosynthesis, chorismate => phenylpyruvate => phenylalanine (module M00024, complete in this genome)
1. Chorismate <=> Prephenate (R01715, EC 5.4.99.5). Catalysed by chorismate mutase: SJ05684_c32760.
2. Prephenate <=> Phenylpyruvate. Prephenate <=> Phenylpyruvate + H2O + CO2 (R01373, EC 4.2.1.51). Catalysed by prephenate dehydratase: SJ05684_c35600.
3. Phenylpyruvate <=> L-Phenylalanine. L-Phenylalanine + 2-Oxoglutarate <=> Phenylpyruvate + L-Glutamate (R00694, EC 2.6.1.1, 2.6.1.57, 2.6.1.9). Catalysed by aspartate aminotransferase: SJ05684_c23620, SJ05684_c33170; histidinol-phosphate aminotransferase: SJ05684_a39860, SJ05684_c06830, SJ05684_c26790, SJ05684_c32990; aromatic-amino-acid transaminase: SJ05684_c36290.

## Tyrosine biosynthesis, chorismate => arogenate => tyrosine (module M00040, complete in this genome)
1. Chorismate <=> Prephenate. Reaction R01715 (SJ05684_c32760), as in step 1 of module M00024.
2. Prephenate <=> L-Arogenate. Oxaloacetate + L-Arogenate <=> L-Aspartate + Prephenate (R01731, EC 2.6.1.57). Catalysed by aromatic-amino-acid transaminase: SJ05684_c36290.
3. L-Arogenate <=> L-Tyrosine. L-Arogenate + NAD+ <=> L-Tyrosine + CO2 + NADH + H+ (R00732, EC 1.3.1.43). Catalysed by cyclohexadieny/prephenate dehydrogenase: SJ05684_c26780.

## Proline biosynthesis, glutamate => proline (module M00015, complete in this genome)
1. L-Glutamate <=> L-Glutamyl 5-phosphate. ATP + L-Glutamate <=> ADP + L-Glutamyl 5-phosphate (R00239, EC 2.7.2.11). Catalysed by glutamate 5-kinase: SJ05684_c32130.
2. L-Glutamyl 5-phosphate <=> L-Glutamate 5-semialdehyde. L-Glutamate 5-semialdehyde + Orthophosphate + NADP+ <=> L-Glutamyl 5-phosphate + NADPH + H+ (R03313, EC 1.2.1.41). Catalysed by glutamate-5-semialdehyde dehydrogenase: SJ05684_c32120.
3. L-Glutamate 5-semialdehyde <=> (S)-1-Pyrroline-5-carboxylate. L-Glutamate 5-semialdehyde <=> (S)-1-Pyrroline-5-carboxylate + H2O (R03314). Non-enzymatic.
4. (S)-1-Pyrroline-5-carboxylate <=> L-Proline. L-Proline + NADP+ <=> (S)-1-Pyrroline-5-carboxylate + NADPH + H+ (R01251, EC 1.5.1.2). Catalysed by pyrroline-5-carboxylate reductase: SJ05684_b59270, SJ05684_c23800.

## Propanoyl-CoA metabolism, propanoyl-CoA => succinyl-CoA (module M00741, complete in this genome)
1. Propanoyl-CoA <=> (S)-Methylmalonyl-CoA. ATP + Propanoyl-CoA + HCO3- <=> ADP + Orthophosphate + (S)-Methylmalonyl-CoA (R01859, EC 6.4.1.3). Catalysed by propionyl-CoA carboxylase alpha subunit: SJ05684_b43930; propionyl-CoA carboxylase beta subunit: SJ05684_b43950; acetyl-CoA/propionyl-CoA/long-chain acyl-CoA carboxylase, biotin carboxylase, biotin carboxyl carrier protein: SJ05684_b56430.
2. (S)-Methylmalonyl-CoA <=> (R)-Methylmalonyl-CoA. (R)-Methylmalonyl-CoA <=> (S)-Methylmalonyl-CoA (R02765, EC 5.1.99.1). Catalysed by methylmalonyl-CoA/ethylmalonyl-CoA epimerase: SJ05684_c09450.
3. (R)-Methylmalonyl-CoA <=> Succinyl-CoA (R00833, EC 5.4.99.2). Catalysed by methylmalonyl-CoA mutase: SJ05684_b43920.

## UDP-Glc biosynthesis, Glc => UDP-Glc (module M00549, complete in this genome)
1. alpha-D-Glucose <=> alpha-D-Glucose 6-phosphate. Reaction R01786 (SJ05684_c35490), as in step 1 of module M00001.
2. alpha-D-Glucose 6-phosphate <=> D-Glucose 1-phosphate. D-Glucose 1-phosphate <=> alpha-D-Glucose 6-phosphate (R00959, EC 5.4.2.2). Catalysed by phosphoglucomutase: SJ05684_c28660.
3. D-Glucose 1-phosphate <=> UDP-glucose. UTP + D-Glucose 1-phosphate <=> Diphosphate + UDP-glucose (R00289, EC 2.7.7.9). Catalysed by UTP--glucose-1-phosphate uridylyltransferase: SJ05684_b48250, SJ05684_c28320.

## Betaine biosynthesis, choline => betaine (module M00555, complete in this genome)
1. Choline <=> Betaine aldehyde. Choline + Acceptor <=> Betaine aldehyde + Reduced acceptor (R01025, EC 1.1.99.1). Catalysed by choline dehydrogenase: SJ05684_c05690.
2. Betaine aldehyde <=> Betaine. Betaine aldehyde + NAD+ + H2O <=> Betaine + NADH + 2 H+ (R02565, EC 1.2.1.8). Catalysed by betaine-aldehyde dehydrogenase: SJ05684_b59180, SJ05684_c05700. Alternatively: Betaine aldehyde + NADP+ + H2O <=> Betaine + NADPH + 2 H+ (R02566, EC 1.2.1.8). Catalysed by betaine-aldehyde dehydrogenase: SJ05684_b59180, SJ05684_c05700.

## Assimilatory nitrate reduction, nitrate => ammonia (module M00531, complete in this genome)
1. Nitrate <=> Nitrite. Nitrite + Acceptor + H2O <=> Nitrate + Reduced acceptor (R00798, EC 1.7.99.-). Catalysed by assimilatory nitrate reductase catalytic subunit: SJ05684_b45950.
2. Nitrite <=> Ammonia. Ammonia + 3 NAD+ + 2 H2O <=> Nitrite + 3 NADH + 3 H+ (R00787, EC 1.7.1.4). Catalysed by nitrite reductase [NAD(P)H] small subunit: SJ05684_b45980; nitrite reductase [NAD(P)H] large subunit: SJ05684_b45990. Alternatively: Ammonia + 3 NADP+ + 2 H2O <=> Nitrite + 3 NADPH + 3 H+ (R00789, EC 1.7.1.4). Catalysed by nitrite reductase [NAD(P)H] small subunit: SJ05684_b45980; nitrite reductase [NAD(P)H] large subunit: SJ05684_b45990.

## Phosphatidylcholine (PC) biosynthesis, PE => PC (module M00091, complete in this genome)
1. Phosphatidylethanolamine <=> Phosphatidyl-N-methylethanolamine. S-Adenosyl-L-methionine + Phosphatidylethanolamine <=> S-Adenosyl-L-homocysteine + Phosphatidyl-N-methylethanolamine (R02056, EC 2.1.1.17). Catalysed by phosphatidylethanolamine/phosphatidyl-N-methylethanolamine N-methyltransferase: SJ05684_c36720.
2. Phosphatidyl-N-methylethanolamine <=> Phosphatidyl-N-dimethylethanolamine. S-Adenosyl-L-methionine + Phosphatidyl-N-methylethanolamine <=> S-Adenosyl-L-homocysteine + Phosphatidyl-N-dimethylethanolamine (R03424, EC 2.1.1.71). Catalysed by phosphatidylethanolamine/phosphatidyl-N-methylethanolamine N-methyltransferase: SJ05684_c36720.
3. Phosphatidyl-N-dimethylethanolamine <=> Phosphatidylcholine. S-Adenosyl-L-methionine + Phosphatidyl-N-dimethylethanolamine <=> S-Adenosyl-L-homocysteine + Phosphatidylcholine (R01320, EC 2.1.1.71). Catalysed by phosphatidylethanolamine/phosphatidyl-N-methylethanolamine N-methyltransferase: SJ05684_c36720.

## Phosphatidylethanolamine (PE) biosynthesis, PA => PS => PE (module M00093, complete in this genome)
1. Phosphatidate <=> CDP-diacylglycerol. CTP + Phosphatidate <=> Diphosphate + CDP-diacylglycerol (R01799, EC 2.7.7.41). Catalysed by phosphatidate cytidylyltransferase: SJ05684_c01090, SJ05684_c13440.
2. CDP-diacylglycerol <=> Phosphatidylserine. CDP-diacylglycerol + L-Serine <=> CMP + Phosphatidylserine (R01800, EC 2.7.8.8). Catalysed by CDP-diacylglycerol---serine O-phosphatidyltransferase: SJ05684_c07680.
3. Phosphatidylserine <=> Phosphatidylethanolamine. Phosphatidylserine <=> Phosphatidylethanolamine + CO2 (R02055, EC 4.1.1.65). Catalysed by phosphatidylserine decarboxylase: SJ05684_c07670.

## Arginine biosynthesis, ornithine => arginine (module M00844, complete in this genome)
1. Carbamoyl phosphate + L-Ornithine <=> L-Citrulline. Carbamoyl phosphate + L-Ornithine <=> Orthophosphate + L-Citrulline (R01398, EC 2.1.3.3). Catalysed by ornithine carbamoyltransferase: SJ05684_b48050, SJ05684_c01260.
2. L-Citrulline + L-Aspartate <=> N-(L-Arginino)succinate. ATP + L-Citrulline + L-Aspartate <=> AMP + Diphosphate + N-(L-Arginino)succinate (R01954, EC 6.3.4.5). Catalysed by argininosuccinate synthase: SJ05684_c32380.
3. N-(L-Arginino)succinate <=> L-Arginine + Fumarate. N-(L-Arginino)succinate <=> Fumarate + L-Arginine (R01086, EC 4.3.2.1). Catalysed by argininosuccinate lyase: SJ05684_c26640.

## UDP-Xyl/L-Ara biosynthesis, UDP-Glc => UDP-Xyl => UDP-L-Ala (module M00997, complete in this genome)
1. UDP-glucose <=> UDP-glucuronate. UDP-glucose + H2O + 2 NAD+ <=> UDP-glucuronate + 2 NADH + 2 H+ (R00286, EC 1.1.1.22). Catalysed by UDPglucose 6-dehydrogenase: SJ05684_c07200.
2. UDP-glucuronate <=> UDP-D-xylose. UDP-glucuronate <=> UDP-D-xylose + CO2 (R01384, EC 4.1.1.35). Catalysed by UDP-glucuronate decarboxylase: SJ05684_b50830, SJ05684_b56700, SJ05684_c19760.
3. UDP-D-xylose <=> UDP-L-arabinose. UDP-L-arabinose <=> UDP-D-xylose (R01473, EC 5.1.3.5). Catalysed by UDP-arabinose 4-epimerase: SJ05684_c19750.

## Cysteine biosynthesis, serine => cysteine (module M00021, complete in this genome)
1. L-Serine <=> O-Acetyl-L-serine. L-Serine + Acetyl-CoA <=> O-Acetyl-L-serine + CoA (R00586, EC 2.3.1.30). Catalysed by serine O-acetyltransferase: SJ05684_c13270.
2. O-Acetyl-L-serine + Hydrogen sulfide <=> L-Cysteine. O-Acetyl-L-serine + Hydrogen sulfide <=> L-Cysteine + Acetate (R00897, EC 2.5.1.47). Catalysed by cysteine synthase: SJ05684_c36790.

## C10-C20 isoprenoid biosynthesis, bacteria (module M00364, complete in this genome)
1. Dimethylallyl diphosphate + Isopentenyl diphosphate <=> Geranyl diphosphate. Dimethylallyl diphosphate + Isopentenyl diphosphate <=> Diphosphate + Geranyl diphosphate (R01658, EC 2.5.1.1). Catalysed by farnesyl diphosphate synthase: SJ05684_c32980.
2. Geranyl diphosphate + Isopentenyl diphosphate <=> trans,trans-Farnesyl diphosphate. Geranyl diphosphate + Isopentenyl diphosphate <=> Diphosphate + trans,trans-Farnesyl diphosphate (R02003, EC 2.5.1.10). Catalysed by farnesyl diphosphate synthase: SJ05684_c32980.
3. trans,trans-Farnesyl diphosphate + Isopentenyl diphosphate <=> Geranylgeranyl diphosphate. Reaction R02061. No gene is listed for this step.

## Polyamine biosynthesis, arginine => ornithine => putrescine (module M00134, complete in this genome)
1. L-Arginine <=> L-Ornithine. L-Arginine + H2O <=> L-Ornithine + Urea (R00551, EC 3.5.3.1). Catalysed by arginase: SJ05684_c30870.
2. L-Ornithine <=> Putrescine. L-Ornithine <=> Putrescine + CO2 (R00670, EC 4.1.1.17). Catalysed by ornithine decarboxylase: SJ05684_c28930.

## Glutathione biosynthesis, glutamate => glutathione (module M00118, complete in this genome)
1. L-Glutamate <=> gamma-L-Glutamyl-L-cysteine. ATP + L-Glutamate + L-Cysteine <=> ADP + Orthophosphate + gamma-L-Glutamyl-L-cysteine (R00894, EC 6.3.2.2). Catalysed by glutamate---cysteine ligase: SJ05684_c03740.
2. gamma-L-Glutamyl-L-cysteine <=> Glutathione. ATP + gamma-L-Glutamyl-L-cysteine + Glycine <=> ADP + Orthophosphate + Glutathione (R00497, EC 6.3.2.3). Catalysed by glutathione synthase: SJ05684_b46050, SJ05684_c36770.

## CAM (Crassulacean acid metabolism), light (module M00169, complete in this genome)
1. (S)-Malate <=> Pyruvate + CO2. (S)-Malate + NADP+ <=> Pyruvate + CO2 + NADPH + H+ (R00216, EC 1.1.1.40). Catalysed by malate dehydrogenase (oxaloacetate-decarboxylating)(NADP+): SJ05684_c00270, SJ05684_c17430.
2. Pyruvate <=> Phosphoenolpyruvate. ATP + Pyruvate + Orthophosphate <=> AMP + Phosphoenolpyruvate + Diphosphate (R00206, EC 2.7.9.1). Catalysed by pyruvate, orthophosphate dikinase: SJ05684_c05490.

## Proline degradation, proline => glutamate (module M00970, complete in this genome)
1. L-Proline <=> (S)-1-Pyrroline-5-carboxylate. L-Proline + Quinone <=> (S)-1-Pyrroline-5-carboxylate + Hydroquinone (R01253, EC 1.5.5.2). Catalysed by RHH-type transcriptional regulator, proline utilization regulon repressor / proline dehydrogenase / delta 1-pyrroline-5-carboxylate dehydrogenase: SJ05684_c00860.
2. (S)-1-Pyrroline-5-carboxylate <=> L-Glutamate 5-semialdehyde. L-Glutamate 5-semialdehyde <=> (S)-1-Pyrroline-5-carboxylate + H2O (R03314). Non-enzymatic.
3. L-Glutamate 5-semialdehyde <=> L-Glutamate. L-Glutamate 5-semialdehyde + NADP+ + H2O <=> L-Glutamate + NADPH + H+ (R13148, EC 1.2.1.88). Catalysed by RHH-type transcriptional regulator, proline utilization regulon repressor / proline dehydrogenase / delta 1-pyrroline-5-carboxylate dehydrogenase: SJ05684_c00860.

## GDP-L-Fuc biosynthesis, GDP-Man => GDP-L-Fuc (module M01016, complete in this genome)
1. GDP-mannose <=> GDP-4-dehydro-6-deoxy-D-mannose. GDP-mannose <=> GDP-4-dehydro-6-deoxy-D-mannose + H2O (R00888, EC 4.2.1.47). Catalysed by GDPmannose 4,6-dehydratase: SJ05684_a40240.
2. GDP-4-dehydro-6-deoxy-D-mannose <=> GDP-L-fucose. GDP-L-fucose + NADP+ <=> GDP-4-dehydro-6-deoxy-D-mannose + NADPH + H+ (R05692, EC 1.1.1.271). Catalysed by GDP-L-fucose synthase: SJ05684_a40250.

## UDP-ManNAcA biosynthesis, UDP-GlcNAc => UDP-ManNAcA (module M01014, complete in this genome)
1. UDP-N-acetyl-alpha-D-glucosamine <=> UDP-N-acetyl-D-mannosamine (R00420, EC 5.1.3.14). Catalysed by UDP-N-acetylglucosamine 2-epimerase (non-hydrolysing): SJ05684_b49880.
2. UDP-N-acetyl-D-mannosamine <=> UDP-N-acetyl-D-mannosaminouronate. UDP-N-acetyl-D-mannosamine + 2 NAD+ + H2O <=> UDP-N-acetyl-D-mannosaminouronate + 2 NADH + 2 H+ (R03317, EC 1.1.1.336). Catalysed by UDP-N-acetyl-D-mannosaminuronic acid dehydrogenase: SJ05684_b49870.

## UDP-Galf biosynthesis, UDP-Glc => UDP-Galf (module M01004, complete in this genome)
1. UDP-glucose <=> UDP-alpha-D-galactose (R00291, EC 5.1.3.2). Catalysed by UDP-glucose 4-epimerase: SJ05684_b48380, SJ05684_b50050, SJ05684_c01670, SJ05684_c36890.
2. UDP-alpha-D-galactose <=> UDP-alpha-D-galactofuranose (R00505, EC 5.4.99.9). Catalysed by UDP-galactopyranose mutase: SJ05684_c29880.

## GDP-Man biosynthesis, Fru-6P => GDP-Man (module M01000, complete in this genome)
1. D-Fructose 6-phosphate <=> D-Mannose 6-phosphate. Reaction R00772. No gene is listed for this step.
2. D-Mannose 6-phosphate <=> D-Mannose 1-phosphate (R01818, EC 5.4.2.8). Catalysed by phosphomannomutase: SJ05684_a40230, SJ05684_b52770.
3. D-Mannose 1-phosphate <=> GDP-mannose. GTP + D-Mannose 1-phosphate <=> Diphosphate + GDP-mannose (R00885, EC 2.7.7.13). Catalysed by mannose-1-phosphate guanylyltransferase: SJ05684_a40220, SJ05684_b52760.

## Reductive pentose phosphate cycle (Calvin cycle) (module M00165, partly present)
1. CO2 + D-Ribulose 1,5-bisphosphate <=> 3-Phospho-D-glycerate. D-Ribulose 1,5-bisphosphate + CO2 + H2O <=> 2 3-Phospho-D-glycerate (R00024, EC 4.1.1.39). Catalysed by ribulose-bisphosphate carboxylase large chain: SJ05684_b58840; ribulose-bisphosphate carboxylase small chain: SJ05684_b58850.
2. 3-Phospho-D-glycerate <=> 3-Phospho-D-glyceroyl phosphate. Reaction R01512 (SJ05684_c27860), as in step 7 of module M00001.
3. 3-Phospho-D-glyceroyl phosphate <=> D-Glyceraldehyde 3-phosphate. Reaction R01061 (SJ05684_c27840), as in step 6 of module M00001.
4. D-Glyceraldehyde 3-phosphate <=> Glycerone phosphate. Reaction R01015 (SJ05684_c12810), as in step 5 of module M00001.
5. D-Glyceraldehyde 3-phosphate + Glycerone phosphate <=> D-Fructose 1,6-bisphosphate. Reaction R01068 (SJ05684_c27870, SJ05684_b51860, SJ05684_b58830), as in step 4 of module M00001.
6. D-Fructose 1,6-bisphosphate <=> D-Fructose 6-phosphate. Reaction R00762 (SJ05684_b58800), as in step 8 of module M00003.
7. D-Fructose 6-phosphate + D-Glyceraldehyde 3-phosphate <=> D-Erythrose 4-phosphate + D-Xylulose 5-phosphate. Reaction R01067 (SJ05684_b54190, SJ05684_b54200, SJ05684_b58820, SJ05684_c27830), as in step 1 of module M00007.
8. D-Erythrose 4-phosphate + Glycerone phosphate <=> Sedoheptulose 1,7-bisphosphate. Sedoheptulose 1,7-bisphosphate <=> Glycerone phosphate + D-Erythrose 4-phosphate (R01829, EC 4.1.2.13). Catalysed by fructose-bisphosphate aldolase, class I: SJ05684_c27870; fructose-bisphosphate aldolase, class II: SJ05684_b51860, SJ05684_b58830.
9. From the product of step 7: D-Erythrose 4-phosphate + D-Fructose 6-phosphate <=> Sedoheptulose 7-phosphate + D-Glyceraldehyde 3-phosphate. Reaction R08575 (SJ05684_b54140, SJ05684_c31210), as in step 2 of module M00007.
10. From the product of step 8: Sedoheptulose 1,7-bisphosphate <=> Sedoheptulose 7-phosphate. Reaction R01845. No gene is listed for this step.
11. Sedoheptulose 7-phosphate + D-Glyceraldehyde 3-phosphate <=> D-Ribose 5-phosphate + D-Xylulose 5-phosphate. Reaction R01641 (SJ05684_b54190, SJ05684_b54200, SJ05684_b58820, SJ05684_c27830), as in step 3 of module M00007.
12. D-Ribose 5-phosphate <=> D-Ribulose 5-phosphate. Reaction R01056. No gene is listed for this step.
13. From the product of step 11: D-Xylulose 5-phosphate <=> D-Ribulose 5-phosphate. Reaction R01529 (SJ05684_b58870, SJ05684_c16370), as in step 4 of module M00007.
14. D-Ribulose 5-phosphate <=> D-Ribulose 1,5-bisphosphate. ATP + D-Ribulose 5-phosphate <=> ADP + D-Ribulose 1,5-bisphosphate (R01523, EC 2.7.1.19). Catalysed by phosphoribulokinase: SJ05684_b58810.

## Cobalamin biosynthesis, anaerobic, uroporphyrinogen III => sirohydrochlorin => cobyrinate a,c-diamide (module M00924, partly present)
1. Uroporphyrinogen III <=> Precorrin 2. Reaction R03194 (SJ05684_b45940, SJ05684_c13130, SJ05684_c19350), as in step 1 of module M00925.
2. Precorrin 2 <=> Sirohydrochlorin. Precorrin 2 + NAD+ <=> Sirohydrochlorin + NADH + H+ (R03947, EC 1.3.1.76). Catalysed by uroporphyrin-III C-methyltransferase / precorrin-2 dehydrogenase / sirohydrochlorin ferrochelatase: SJ05684_b45940, SJ05684_c13130.
3. Sirohydrochlorin <=> Cobalt-sirohydrochlorin. Reaction R05807. No gene is listed for this step.
4. Cobalt-sirohydrochlorin <=> Cobalt-factor III. Cobalt-sirohydrochlorin + S-Adenosyl-L-methionine <=> Cobalt-factor III + S-Adenosyl-L-homocysteine (R05808, EC 2.1.1.151). Catalysed by precorrin-2/cobalt-factor-2 C20-methyltransferase: SJ05684_c29370.
5. Cobalt-factor III <=> Cobalt-precorrin 4. S-Adenosyl-L-methionine + Cobalt-factor III + Reduced acceptor <=> S-Adenosyl-L-homocysteine + Cobalt-precorrin 4 + Acceptor (R11580, EC 2.1.1.272). Catalysed by precorrin-3B C17-methyltransferase / cobalt-factor III methyltransferase: SJ05684_c29360.
6. Cobalt-precorrin 4 <=> Cobalt-precorrin 5A. Cobalt-precorrin 4 + S-Adenosyl-L-methionine <=> Cobalt-precorrin 5A + S-Adenosyl-L-homocysteine (R05810, EC 2.1.1.271). Catalysed by precorrin-4/cobalt-precorrin-4 C11-methyltransferase: SJ05684_c29330.
7. Cobalt-precorrin 5A <=> Cobalt-precorrin 5B. Cobalt-precorrin 5A + H2O <=> Cobalt-precorrin 5B + Acetaldehyde (R07772, EC 3.7.1.12). Catalysed by cobalt-precorrin 5A hydrolase: SJ05684_c19360.
8. Cobalt-precorrin 5B <=> Cobalt-precorrin 6. Reaction R07773. No gene is listed for this step.
9. Cobalt-precorrin 6 <=> Cobalt-dihydro-precorrin 6. Cobalt-precorrin 6 + NADH + H+ <=> Cobalt-dihydro-precorrin 6 + NAD+ (R05812, EC 1.3.1.106). Catalysed by precorrin-6A/cobalt-precorrin-6A reductase: SJ05684_c29350.
10. Cobalt-dihydro-precorrin 6 <=> Cobalt-precorrin 7. Cobalt-dihydro-precorrin 6 + S-Adenosyl-L-methionine <=> Cobalt-precorrin 7 + S-Adenosyl-L-homocysteine + CO2 (R07774, EC 2.1.1.196). Catalysed by precorrin-6B C5,15-methyltransferase / cobalt-precorrin-6B C5,C15-methyltransferase: SJ05684_c29340.
11. Cobalt-precorrin 7 <=> Cobalt-precorrin 8. Cobalt-precorrin 7 + S-Adenosyl-L-methionine <=> Cobalt-precorrin 8 + S-Adenosyl-L-homocysteine (R07775, EC 2.1.1.289). Catalysed by precorrin-6B C5,15-methyltransferase / cobalt-precorrin-6B C5,C15-methyltransferase: SJ05684_c29340.
12. Cobalt-precorrin 8 <=> Cobyrinate (R05814, EC 5.4.99.60). Catalysed by precorrin-8X/cobalt-precorrin-8 methylmutase: SJ05684_c29380.
13. Cobyrinate <=> Cob(II)yrinate a,c diamide. Cobyrinate + 2 L-Glutamine + 2 ATP + 2 H2O <=> Cob(II)yrinate a,c diamide + 2 L-Glutamate + 2 ADP + 2 Orthophosphate (R05815, EC 6.3.5.11). Catalysed by cobyrinic acid a,c-diamide synthase: SJ05684_c19340.

## Reductive citrate cycle (Arnon-Buchanan cycle) (module M00173, partly present)
1. Acetyl-CoA <=> Pyruvate. Reaction R01196 or R10866. No gene is listed for this step.
2. Pyruvate <=> Phosphoenolpyruvate. ATP + Pyruvate + H2O <=> AMP + Phosphoenolpyruvate + Orthophosphate (R00199, EC 2.7.9.2). Catalysed by pyruvate, water dikinase: SJ05684_b48120. Alternatively: Reaction R00206 (SJ05684_c05490), as in step 2 of module M00169.
3. Phosphoenolpyruvate <=> Oxaloacetate. Reaction R00345. No gene is listed for this step.
Alternative to steps 2-3: Pyruvate <=> Oxaloacetate. ATP + Pyruvate + HCO3- <=> ADP + Orthophosphate + Oxaloacetate (R00344, EC 6.4.1.1). Catalysed by pyruvate carboxylase: SJ05684_c33070.
4. Oxaloacetate <=> (S)-Malate. Reaction R00342 (SJ05684_c31350), as in step 10 of module M00009.
5. (S)-Malate <=> Fumarate. Reaction R01082 (SJ05684_c17630), as in step 9 of module M00009.
6. Fumarate <=> Succinate. Reaction R02164 (SJ05684_c31400, SJ05684_c31390, SJ05684_c31420, SJ05684_c31410), as in step 8 of module M00009.
7. Succinate <=> Succinyl-CoA. Reaction R00405 (SJ05684_c31330, SJ05684_c31340), as in step 7 of module M00009.
8. Succinyl-CoA <=> 2-Oxoglutarate. Reaction R01197. No gene is listed for this step.
9. 2-Oxoglutarate <=> Isocitrate. Reaction R00267 (SJ05684_c16760), as in step 3 of module M00009.
10. Isocitrate <=> cis-Aconitate. Reaction R01900 (SJ05684_c32590), as in step 2 of module M00009.
11. cis-Aconitate <=> Citrate. Reaction R01325 (SJ05684_c32590), as in step 2 of module M00009.
12. Citrate <=> (3S)-Citryl-CoA. Reaction R01322. No gene is listed for this step.
13. (3S)-Citryl-CoA <=> Oxaloacetate + Acetyl-CoA. Reaction R00354. No gene is listed for this step.

## Photorespiration (module M00532, partly present)
1. D-Ribulose 1,5-bisphosphate <=> 2-Phosphoglycolate + 3-Phospho-D-glycerate. D-Ribulose 1,5-bisphosphate + Oxygen <=> 3-Phospho-D-glycerate + 2-Phosphoglycolate (R03140, EC 4.1.1.39). Catalysed by ribulose-bisphosphate carboxylase large chain: SJ05684_b58840; ribulose-bisphosphate carboxylase small chain: SJ05684_b58850.
2. 2-Phosphoglycolate <=> Glycolate. 2-Phosphoglycolate + H2O <=> Glycolate + Orthophosphate (R01334, EC 3.1.3.18). Catalysed by phosphoglycolate phosphatase: SJ05684_c04100, SJ05684_c12080, SJ05684_c17600.
3. Glycolate + Oxygen <=> Glyoxylate + Hydrogen peroxide (R00475, EC 1.1.3.15). Catalysed by glycolate dehydrogenase FAD-linked subunit: SJ05684_c03800; glycolate dehydrogenase FAD-binding subunit: SJ05684_c03810; glycolate dehydrogenase iron-sulfur subunit: SJ05684_c03830.
4. Hydrogen peroxide => Oxygen. Reaction R00009. No gene is listed for this step.
5. From the product of step 3: Glyoxylate + L-Glutamate <=> 2-Oxoglutarate + Glycine. Glycine + 2-Oxoglutarate <=> Glyoxylate + L-Glutamate (R00372, EC 2.6.1.44). Catalysed by alanine-glyoxylate transaminase / serine-glyoxylate transaminase / serine-pyruvate transaminase: SJ05684_b48770.
Alternative to step 5: Glyoxylate <=> Glycine. L-Alanine + Glyoxylate <=> Pyruvate + Glycine (R00369, EC 2.6.1.44). Catalysed by alanine-glyoxylate transaminase / serine-glyoxylate transaminase / serine-pyruvate transaminase: SJ05684_b48770.
6. Glycine <=> L-Serine. Reaction R00945 (SJ05684_c08590), as in step 4 of module M00975.
7. L-Serine + Glyoxylate <=> Hydroxypyruvate + Glycine (R00588, EC 2.6.1.45). Catalysed by alanine-glyoxylate transaminase / serine-glyoxylate transaminase / serine-pyruvate transaminase: SJ05684_b48770.
8. Hydroxypyruvate <=> D-Glycerate. D-Glycerate + NAD+ <=> Hydroxypyruvate + NADH + H+ (R01388, EC 1.1.1.26, 1.1.1.81). Catalysed by glyoxylate reductase: SJ05684_c35380; glyoxylate/hydroxypyruvate reductase: SJ05684_b50150, SJ05684_c35560. Alternatively: D-Glycerate + NADP+ <=> Hydroxypyruvate + NADPH + H+ (R01392, EC 1.1.1.79, 1.1.1.81). Catalysed by glyoxylate/hydroxypyruvate reductase: SJ05684_b50150, SJ05684_c35560.
9. D-Glycerate <=> 3-Phospho-D-glycerate. Reaction R01514. No gene is listed for this step.
10. From the product of step 7: Glycine <=> Ammonia. Reaction R01221 (SJ05684_c16000, SJ05684_c12930, SJ05684_c29510, SJ05684_c31270, SJ05684_c15980, SJ05684_c15990), as in step 4 of module M00621.

## Heme biosynthesis, plants and bacteria, glutamate => heme (module M00121, partly present)
1. L-Glutamate <=> L-Glutamyl-tRNA(Glu). tRNA(Glu) + L-Glutamate + ATP <=> L-Glutamyl-tRNA(Glu) + Diphosphate + AMP (R05578, EC 6.1.1.17). Catalysed by glutamyl-tRNA synthetase: SJ05684_c29190.
2. L-Glutamyl-tRNA(Glu) <=> (S)-4-Amino-5-oxopentanoate. Reaction R04109. No gene is listed for this step.
3. (S)-4-Amino-5-oxopentanoate <=> 5-Aminolevulinate. Reaction R02272. No gene is listed for this step.
4. 5-Aminolevulinate <=> Porphobilinogen. 2 5-Aminolevulinate <=> Porphobilinogen + 2 H2O (R00036, EC 4.2.1.24). Catalysed by porphobilinogen synthase: SJ05684_c08520.
5. Porphobilinogen <=> Hydroxymethylbilane. 4 Porphobilinogen + H2O <=> Hydroxymethylbilane + 4 Ammonia (R00084, EC 2.5.1.61). Catalysed by hydroxymethylbilane synthase: SJ05684_c31500.
6. Hydroxymethylbilane <=> Uroporphyrinogen III. Hydroxymethylbilane <=> Uroporphyrinogen III + H2O (R03165, EC 4.2.1.75). Catalysed by uroporphyrinogen-III synthase: SJ05684_c31510.
7. Uroporphyrinogen III <=> Coproporphyrinogen III. Uroporphyrinogen III <=> Coproporphyrinogen III + 4 CO2 (R03197, EC 4.1.1.37). Catalysed by uroporphyrinogen decarboxylase: SJ05684_c33670.
8. Coproporphyrinogen III <=> Protoporphyrinogen IX. Coproporphyrinogen III + Oxygen <=> Protoporphyrinogen IX + 2 CO2 + 2 H2O (R03220, EC 1.3.3.3). Catalysed by coproporphyrinogen III oxidase: SJ05684_c17340. Alternatively: Coproporphyrinogen III + 2 S-Adenosyl-L-methionine <=> Protoporphyrinogen IX + 2 CO2 + 2 L-Methionine + 2 5'-Deoxyadenosine (R06895, EC 1.3.98.3). Catalysed by oxygen-independent coproporphyrinogen III oxidase: SJ05684_a38710, SJ05684_c19300.
9. Protoporphyrinogen IX <=> Protoporphyrin. Protoporphyrinogen IX + 3 Acceptor <=> Protoporphyrin + 3 Reduced acceptor (R12605, EC 1.3.99.-). Catalysed by protoporphyrinogen IX oxidase: SJ05684_b59620, SJ05684_c33660.
10. Protoporphyrin <=> Heme. Protoporphyrin + Fe2+ <=> Heme + 2 H+ (R00310, EC 4.98.1.1). Catalysed by protoporphyrin/coproporphyrin ferrochelatase: SJ05684_c28260.

## Cobalamin biosynthesis, cobyrinate a,c-diamide => cobalamin (module M00122, partly present)
1. Cob(II)yrinate a,c diamide <=> Adenosyl cobyrinate a,c diamide. 2 ATP + 2 Cob(II)yrinate a,c diamide + [Reduced NADPH---hemoprotein reductase] <=> 2 Triphosphate + 2 Adenosyl cobyrinate a,c diamide + [Oxidized NADPH---hemoprotein reductase] (R12184, EC 2.5.1.17). Catalysed by cob(I)alamin adenosyltransferase: SJ05684_c26580; cob(I)alamin adenosyltransferase: SJ05684_c19380.
2. Adenosyl cobyrinate a,c diamide <=> Adenosyl cobyrinate hexaamide. Adenosyl cobyrinate a,c diamide + 4 L-Glutamine + 4 ATP + 4 H2O <=> Adenosyl cobyrinate hexaamide + 4 L-Glutamate + 4 Orthophosphate + 4 ADP (R05225, EC 6.3.5.10). Catalysed by adenosylcobyric acid synthase: SJ05684_c19440.
3. Adenosyl cobyrinate hexaamide <=> Adenosyl cobinamide. ATP + Adenosyl cobyrinate hexaamide + (R)-1-Aminopropan-2-ol <=> ADP + Orthophosphate + Adenosyl cobinamide (R07302, EC 6.3.1.10). Catalysed by cobalamin biosynthesis protein CobC: SJ05684_c19330; adenosylcobinamide-phosphate synthase: SJ05684_c19320.
